One subsystem of AGORA2 Streptococcus intermedius BA1, a genome-scale metabolic model of Streptococcus intermedius BA1, version 2.01: 60 reactions and 32 genes.

1. R07384
   CMP + 2 H+ + Plasmenylethanolamine <=> 1-Alkenyl-2-acylglycerol + CDP-ethanolamine(1-)  (cytosol)
   Genes: D593_RS01790 or WP_009568072.1

2. CDP-glycerol polyglycerophosphate glycerophosphotransferase
   N-Acetyl-beta-D-mannosaminyl-1,4-N-acetyl-D- glucosaminyldiphosphoundecaprenol + 45 CDPglycerol <=> 45 CMP + 45 H+ + Prenol-45n teichoic acid  (cytosol)

3. D-alanine-polyphosphoribitol ligase
   45 D-alanine + 45 ATP + Prenol-45n teichoic acid => 45 AMP + 45 H2O + 45 Diphosphate + Prenol-45n teichoic acid-alanine substituted  (cytosol)
   Genes: D593_RS09095 and (dltC [WP_003075397.1] or D593_RS09085) and D593_RS09080 and D593_RS09090

4. Teichoic acid D-alanine substituted export
   Peptidoglycan polymer (n-1 subunits) + Prenol-45n teichoic acid-alanine substituted <=> glycerol teichoic acid (n=45), linked, D-ala substituted + Undecaprenyl phosphate  (cytosol)

5. UDP-N-acetylglucosamine:undecaprenylphosphate N-acetylglucosamine -1-phosphate transferase, EC 2.7.8.33
   UDP-N-acetyl-alpha-D-glucosamine(2-) + Undecaprenyl phosphate => UMP + Undecaprenyl diphospho N-acetyl-glucosamine  (cytosol)
   Genes: D593_RS01925

6. Minor teichoic acid synthesis (n=30)
   H2O + 30 UDP-N-acetyl-D-galactosamine(2-) + 30 UDPglucose <=> minor teichoic acid (acetylgalactosamine glucose phosphate, n=30) + 30 UDP + 30 UMP  (cytosol)

7. phospho-N-acetylmuramoyl-pentapeptide-transferase (gamma-glutamate), EC 2.7.8.13
   UDP-N-acetylmuramoyl-L-alanyl-gamma-D-glutamyl-L-lysyl-D-alanyl-D-alanine + Undecaprenyl phosphate => Undecaprenyl-diphospho-N-acetylmuramoyl-L-alanyl-gamma-D-glutamyl-L-lysyl-D-alanyl-D-alanine + UMP  (cytosol)
   Genes: WP_009568072.1 or D593_RS01790

8. UDP-N-acetylglucosamine-N-acetylmuramyl-(pentapeptide)pyrophosphoryl-undecaprenol N-acetylglucosamine transferase, EC 2.4.1.227
   Undecaprenyl-diphospho-N-acetylmuramoyl-L-alanyl-gamma-D-glutamyl-L-lysyl-D-alanyl-D-alanine + UDP-N-acetyl-alpha-D-glucosamine(2-) => H+ + Undecaprenyl-diphospho-N-acetylmuramoyl-(N-acetylglucosamine)-L-alanyl-gamma-D-glutamyl-L-lysyl-D-alanyl-D-alanine + UDP  (cytosol)
   Genes: WP_003073590.1 or D593_RS02280

9. glutamine synthetase (uaaGgla), EC 6.3.1.2
   ATP + Ammonium + Undecaprenyl-diphospho-N-acetylmuramoyl-(N-acetylglucosamine)-L-alanyl-gamma-D-glutamyl-L-lysyl-D-alanyl-D-alanine => ADP + H+ + phosphate + Undecaprenyl-diphospho-N-acetylmuramoyl-(N-acetylglucosamine)-L-alanyl-D-isoglutaminyl-L-lysyl-D-alanyl-D-alanine  (cytosol)
   Genes: D593_RS08280

10. phospho-N-acetylmuramoyl-pentapeptide-transferase (meso-2,6-diaminopimelate), EC 2.7.8.13
   Undecaprenyl phosphate + UDP-N-acetylmuramoyl-L-alanyl-D-glutamyl-meso-2,6-diaminopimeloyl-D-alanyl-D-alanine => Undecaprenyl-diphospho-N-acetylmuramoyl-L-alanyl-D-glutamyl-meso-2,6-diaminopimeloyl-D-alanyl-D-alanine + UMP  (cytosol)
   Genes: D593_RS01790 or WP_009568072.1

11. UDP-N-acetylglucosamine-N-acetylmuramyl-(pentapeptide)pyrophosphoryl-undecaprenol N-acetylglucosamine transferase, EC 2.4.1.227
   UDP-N-acetyl-alpha-D-glucosamine(2-) + Undecaprenyl-diphospho-N-acetylmuramoyl-L-alanyl-D-glutamyl-meso-2,6-diaminopimeloyl-D-alanyl-D-alanine => H+ + Undecaprenyl-diphospho-N-acetylmuramoyl-(N-acetylglucosamine)-L-ala-D-glu-meso-2,6-diaminopimeloyl-D-ala-D-ala + UDP  (cytosol)
   Genes: D593_RS02280 or WP_003073590.1

12. glutamine synthetase (uaagmda), EC 6.3.1.2
   ATP + Ammonium + Undecaprenyl-diphospho-N-acetylmuramoyl-(N-acetylglucosamine)-L-ala-D-glu-meso-2,6-diaminopimeloyl-D-ala-D-ala => ADP + H+ + phosphate + Undecaprenyl-diphospho-N-acetylmuramoyl-(N-acetylglucosamine)-L-alanyl-D-glutaminyl-meso-2,6-diaminopimeloyl-D-alanyl-D-alanine  (cytosol)
   Genes: D593_RS08280

13. Peptidoglycan subunit synthesis
   Peptidoglycan polymer (n-1 subunits) + H+ + Undecaprenyl-diphospho-N-acetylmuramoyl-(N-acetylglucosamine)-L-ala-D-glu-meso-2,6-diaminopimeloyl-D-ala-D-ala => Peptidoglycan polymer (n subunits) + CO2 + Undecaprenyl diphosphate  (cytosol)
   Genes: D593_RS00720 or D593_RS08330 or D593_RS02010

14. undecaprenyl-diphosphatase, EC 3.6.1.27
   H2O + Undecaprenyl diphosphate => H+ + phosphate + Undecaprenyl phosphate  (cytosol)
   Genes: D593_RS01915 or WP_009568099.1

15. Teichoic acid glucose substituted export
   Peptidoglycan polymer (n-1 subunits) + Prenol-45n teichoic acid-glucose substituted <=> glycerol teichoic acid (n=45), linked, glucose substituted + Undecaprenyl phosphate  (cytosol)

16. Teichoic acid unsubstituted export
   Peptidoglycan polymer (n-1 subunits) + Prenol-45n teichoic acid <=> glycerol teichoic acid (n=45), linked, unsubstituted + Undecaprenyl phosphate  (cytosol)

17. Polyglycerol-phosphate alpha-glucosyltransferase
   Prenol-45n teichoic acid + 45 UDPglucose <=> 45 H+ + Prenol-45n teichoic acid-glucose substituted + 45 UDP  (cytosol)

18. Ethanolamine ammonia-lyase, EC 4.3.1.7
   Ethanolamine => Acetaldehyde + Ammonium  (cytosol)
   Genes: purB [WP_003077607.1] or D593_RS00250

19. glucosamine-1-phosphate N-acetyltransferase, EC 2.3.1.157
   Acetyl-CoA + D-Glucosamine 1-phosphate => N-Acetyl-D-glucosamine 1-phosphate + CoA + H+  (cytosol)
   Genes: 1248420.3.520_5_4.peg

20. glutamine synthetase (uaaAgld), EC 6.3.1.2
   ATP + Ammonium + Undecaprenyl-diphospho-N-acetylmuramoyl-(N-acetylglucosamine)-L-alanyl-D-glutamyl-L-lysyl-D-alanyl-D-alanine => ADP + H+ + phosphate + Undecaprenyl-diphospho-N-acetylmuramoyl-(N-acetylglucosamine)-L-alanyl-D-glutaminyl-L-lysyl-D-alanyl-D-alanine  (cytosol)
   Genes: D593_RS08280

21. Hexadecanoyl(palmitoyl)-glycerol-3-phosphate O-acyltransferase
   Glycerol 3-phosphate + fa6coa,Iso-C16:0 CoA Isohexadecanoyl-CoA <=> 1-hexadecanoyl-sn-glycerol 3-phosphate + CoA  (cytosol)
   Genes: plsY [WP_003076487.1] or (D593_RS04335 and D593_RS00145)

22. isoheptadecanoyl-UDP-glucosyltransferase (monoglucosyl)
   1,2-Diisoheptadecanoyl-sn-glycerol + UDPglucose <=> H+ + Monoglucosyl-1,2 diisoheptadecanoylglycerol + UDP  (cytosol)

23. isoheptadecanoyl-UDP-glucosyltransferase (diglucosyl)
   Monoglucosyl-1,2 diisoheptadecanoylglycerol + UDPglucose <=> Diglucosyl-1,2 diisoheptadecanoylglycerol + H+ + UDP  (cytosol)

24. isoheptadecanoyl-lipoteichoic acid synthesis (n=24), linked, unsubstituted, EC 2.7.8.12
   24 CDPglycerol + Diglucosyl-1,2 diisoheptadecanoylglycerol <=> 24 CMP + 24 H+ + Isoheptadecanoyllipoteichoic acid (n=24), linked, unsubstituted  (cytosol)

25. Isoheptadecanoyl-lipoteichoic acid synthesis n=24 linked glucose substituted
   Isoheptadecanoyllipoteichoic acid (n=24), linked, unsubstituted + 24 UDPglucose <=> 24 H+ + Isoheptadecanoyllipoteichoic acid (n=24), linked, glucose substituted + 24 UDP  (cytosol)

26. Isoheptadecanoyl-lipoteichoic acid synthesis n=24 unlinked D-alanine substituted
   24 D-alanine + 24 ATP + Isoheptadecanoyllipoteichoic acid (n=24), linked, unsubstituted => 24 AMP + 24 H2O + Isoheptadecanoyllipoteichoic acid (n=24), linked, D-alanine substituted + 24 Diphosphate  (cytosol)
   Genes: D593_RS09080

27. isoheptadecanoyl-lipoteichoic acid synthesis (n=24), linked, N-acetylglucosamine substituted, EC 2.7.8.-
   Isoheptadecanoyllipoteichoic acid (n=24), linked, unsubstituted + 24 UDP-N-acetyl-alpha-D-glucosamine(2-) <=> 24 H+ + Isoheptadecanoyllipoteichoic acid (n=24), linked, N-acetyl-D-glucosamine + 24 UDP  (cytosol)
   Genes: D593_RS01925

28. phosphoglucosamine mutase, EC 5.4.2.10
   D-Glucosamine 1-phosphate <=> D-Glucosamine 6-phosphate  (cytosol)
   Genes: 1248420.3.1085_3.peg

29. Stearoyl-glycerol-3-phosphate O-acyltransferase
   Glycerol 3-phosphate + Stearoyl-CoA (n-C18:0CoA) => 1-octadecanoyl-sn-glycerol 3-phosphate + CoA  (cytosol)
   Genes: plsY [WP_003076487.1] or (D593_RS00145 and D593_RS04335)

30. Stearoyl-UDP-glucosyltransferase monoglucosyl
   1,2-Diacyl-sn-glycerol (dioctadecanoyl, n-C18:0) + UDPglucose => H+ + Monoglucosyl-1,2 distearoylglycerol + UDP  (cytosol)

31. Stearoyl-UDP-glucosyltransferase diglucosyl
   Monoglucosyl-1,2 distearoylglycerol + UDPglucose => Diglucosyl-1,2 distearoylglycerol + H+ + UDP  (cytosol)

32. stearoyl-lipoteichoic acid synthesis (n=24), linked, unsubstituted, EC 2.7.8.12
   24 CDPglycerol + Diglucosyl-1,2 distearoylglycerol <=> 24 CMP + 24 H+ + Stearoyllipoteichoic acid (n=24), linked, unsubstituted  (cytosol)

33. Stearoyl-lipoteichoic acsd synthesis n=24 linked glucose substituted
   Stearoyllipoteichoic acid (n=24), linked, unsubstituted + 24 UDPglucose <=> 24 H+ + Stearoyllipoteichoic acid (n=24), linked, glucose substituted + 24 UDP  (cytosol)

34. Stearoyl-lipoteichoic acid synthesis n=24 unlinked D-alanine substituted
   24 D-alanine + 24 ATP + Stearoyllipoteichoic acid (n=24), linked, unsubstituted => 24 AMP + 24 H2O + 24 Diphosphate + Stearoyllipoteichoic acid (n=24), linked, D-alanine substituted  (cytosol)
   Genes: D593_RS09080

35. stearoyl-lipoteichoic acid synthesis (n=24), linked, N-acetylglucosamine substituted, EC 2.7.8.-
   Stearoyllipoteichoic acid (n=24), linked, unsubstituted + 24 UDP-N-acetyl-alpha-D-glucosamine(2-) <=> 24 H+ + Stearoyllipoteichoic acid (n=24), linked, N-acetyl-D-glucosamine + 24 UDP  (cytosol)
   Genes: D593_RS01925

36. Tetradecanoyl-CoA(myristoyl)-glycerol-3-phosphate O-acyltransferase
   Glycerol 3-phosphate + Tetradecanoyl-CoA (n-C14:0CoA) <=> 1-tetradecanoyl-sn-glycerol 3-phosphate + CoA  (cytosol)
   Genes: plsY [WP_003076487.1] or (D593_RS04335 and D593_RS00145)

37. DTDP-4-Dehydrorhamnose 3, 5-Epimerase, EC 5.1.3.13
   dTDP-4-dehydro-6-deoxy-alpha-D-glucose(2-) => dTDP-4-dehydro-6-deoxy-L-mannose(2-)  (cytosol)
   Genes: D593_RS03735 or WP_009568487.1

38. anteisoheptadecanoyl-lipoteichoic acid synthesis (n=24), linked, unsubstituted, EC 2.7.8.12
   24 CDPglycerol + Diglucosyl-1,2 dianteisoheptadecanoylglycerol <=> Anteisoheptadecanoyllipoteichoic acid (n=24), linked, unsubstituted + 24 CMP + 24 H+  (cytosol)

39. Anteisoheptadecanoyl-lipoteichoic acid synthesis n=24 linked glucose substituted
   Anteisoheptadecanoyllipoteichoic acid (n=24), linked, unsubstituted + 24 UDPglucose <=> Anteisoheptadecanoyllipoteichoic acid (n=24), linked, glucose substituted + 24 H+ + 24 UDP  (cytosol)

40. Anteisoheptadecanoyl-lipoteichoic acid synthesis n=24 unlinked D-alanine substituted
   Anteisoheptadecanoyllipoteichoic acid (n=24), linked, unsubstituted + 24 D-alanine + 24 ATP => Anteisoheptadecanoyllipoteichoic acid (n=24), linked, D-alanine substituted + 24 AMP + 24 H2O + 24 Diphosphate  (cytosol)
   Genes: D593_RS09080

41. anteisoheptadecanoyl-lipoteichoic acid synthesis (n=24), linked, N-acetylglucosamine substituted, EC 2.7.8.-
   Anteisoheptadecanoyllipoteichoic acid (n=24), linked, unsubstituted + 24 UDP-N-acetyl-alpha-D-glucosamine(2-) <=> Anteisoheptadecanoyllipoteichoic acid (n=24), linked, N-acetyl-D-glucosamine + 24 H+ + 24 UDP  (cytosol)
   Genes: D593_RS01925

42. Myristoyl-lipoteichoic acid synthesis n=24 unlinked D-alanine substituted
   24 D-alanine + 24 ATP + Myristoyllipoteichoic acid (n=24), linked, unsubstituted => 24 AMP + 24 H2O + Myristoyllipoteichoic acid (n=24), linked, D-alanine substituted + 24 Diphosphate  (cytosol)
   Genes: D593_RS09080

43. Palmitoyl-lipoteichoic acid synthesis n=24 unlinked D-alanine substituted
   24 D-alanine + 24 ATP + Palmitoyllipoteichoic acid (n=24), linked, unsubstituted => 24 AMP + 24 H2O + Palmitoyllipoteichoic acid (n=24), linked, D-alanine substituted + 24 Diphosphate  (cytosol)
   Genes: D593_RS09080

44. Anteisopentadecanoyl-lipoteichoic acid synthesis n=24 unlinked D-alanine substituted
   Anteisopentadecanoyllipoteichoic acid (n=24), linked, unsubstituted + 24 D-alanine + 24 ATP => Anteisopentadecanoyllipoteichoic acid (n=24), linked, D-alanine substituted + 24 AMP + 24 H2O + 24 Diphosphate  (cytosol)
   Genes: D593_RS09080

45. Isotetradecanoyl-lipoteichoic acid synthesis n=24 unlinked D-alanine substituted
   24 D-alanine + 24 ATP + Isotetradecanoyllipoteichoic acid (n=24), linked, unsubstituted => 24 AMP + 24 H2O + Isotetradecanoyllipoteichoic acid (n=24), linked, D-alanine substituted + 24 Diphosphate  (cytosol)
   Genes: D593_RS09080

46. Isopentadecanoyl-lipoteichoic acid synthesis n=24 unlinked D-alanine substituted
   24 D-alanine + 24 ATP + Isopentadecanoyllipoteichoic acid (n=24), linked, unsubstituted => 24 AMP + 24 H2O + Isopentadecanoyllipoteichoic acid (n=24), linked, D-alanine substituted + 24 Diphosphate  (cytosol)
   Genes: D593_RS09080

47. Isohexadecanoyl-lipoteichoic acid synthesis n=24 unlinked D-alanine substituted
   24 D-alanine + 24 ATP + Isohexadecanoyllipoteichoic acid (n=24), linked, unsubstituted => 24 AMP + 24 H2O + Isohexadecanoyllipoteichoic acid (n=24), linked, D-alanine substituted + 24 Diphosphate  (cytosol)
   Genes: D593_RS09080

48. myristoyl-lipoteichoic acid synthesis (n=24), linked, N-acetylglucosamine substituted, EC 2.7.8.-
   Myristoyllipoteichoic acid (n=24), linked, unsubstituted + 24 UDP-N-acetyl-alpha-D-glucosamine(2-) <=> 24 H+ + Myristoyllipoteichoic acid (n=24), linked, N-acetyl-D-glucosamine + 24 UDP  (cytosol)
   Genes: D593_RS01925

49. palmitoyl-lipoteichoic acid synthesis (n=24), linked, N-acetylglucosamine substituted, EC 2.7.8.-
   Palmitoyllipoteichoic acid (n=24), linked, unsubstituted + 24 UDP-N-acetyl-alpha-D-glucosamine(2-) <=> 24 H+ + Palmitoyllipoteichoic acid (n=24), linked, N-acetyl-D-glucosamine + 24 UDP  (cytosol)
   Genes: D593_RS01925

50. anteisopentadecanoyl-lipoteichoic acid synthesis (n=24), linked, N-acetylglucosamine substituted, EC 2.7.8.-
   Anteisopentadecanoyllipoteichoic acid (n=24), linked, unsubstituted + 24 UDP-N-acetyl-alpha-D-glucosamine(2-) <=> Anteisopentadecanoyllipoteichoic acid (n=24), linked, N-acetyl-D-glucosamine + 24 H+ + 24 UDP  (cytosol)
   Genes: D593_RS01925

51. isotetradecanoyl-lipoteichoic acid synthesis (n=24), linked, N-acetylglucosamine substituted, EC 2.7.8.-
   Isotetradecanoyllipoteichoic acid (n=24), linked, unsubstituted + 24 UDP-N-acetyl-alpha-D-glucosamine(2-) <=> 24 H+ + Isotetradecanoyllipoteichoic acid (n=24), linked, N-acetyl-D-glucosamine + 24 UDP  (cytosol)
   Genes: D593_RS01925

52. isopentadecanoyl-lipoteichoic acid synthesis (n=24), linked, N-acetylglucosamine substituted, EC 2.7.8.-
   Isopentadecanoyllipoteichoic acid (n=24), linked, unsubstituted + 24 UDP-N-acetyl-alpha-D-glucosamine(2-) <=> 24 H+ + Isopentadecanoyllipoteichoic acid (n=24), linked, N-acetyl-D-glucosamine + 24 UDP  (cytosol)
   Genes: D593_RS01925

53. isohexadecanoyl-lipoteichoic acid synthesis (n=24), linked, N-acetylglucosamine substituted, EC 2.7.8.-
   Isohexadecanoyllipoteichoic acid (n=24), linked, unsubstituted + 24 UDP-N-acetyl-alpha-D-glucosamine(2-) <=> 24 H+ + Isohexadecanoyllipoteichoic acid (n=24), linked, N-acetyl-D-glucosamine + 24 UDP  (cytosol)
   Genes: D593_RS01925

54. UDP-N-acetylenolpyruvoylglucosamine reductase, EC 1.1.1.158
   H+ + NADPH + UDP-N-acetyl-3-O-(1-carboxyvinyl)-D-glucosamine => NADP+ + UDP-N-acetylmuramate  (cytosol)
   Genes: WP_009568810.1 or D593_RS05335

55. UDP-N-acetylmuramoyl-L-alanine synthetase, EC 6.3.2.8
   L-alanine + ATP + UDP-N-acetylmuramate => ADP + H+ + phosphate + UDP-N-acetylmuramoyl-L-alanine  (cytosol)
   Genes: D593_RS06850

56. UDP-N-acetylmuramoyl-L-alanyl-D-glutamate synthetase, EC 6.3.2.9
   ATP + D-Glutamate + UDP-N-acetylmuramoyl-L-alanine => ADP + H+ + phosphate + UDP-N-acetylmuramoyl-L-alanyl-D-glutamate  (cytosol)
   Genes: D593_RS02275

57. UDP-N-acetylmuramoyl-L-alanyl-D-glutamate:L-lysine ligase
   ATP + L-lysine + UDP-N-acetylmuramoyl-L-alanyl-D-glutamate <=> ADP + H+ + phosphate + UDP-N-acetylmuramoyl-L-alanyl-alpha-D-glutamyl-L-lysine  (cytosol)
   Genes: D593_RS08350 or WP_009569531.1

58. UDP-N-acetylmuramoyl-L-alanyl-D-glutamyl-meso-2,6-diaminopimelate synthetase, EC 6.3.2.13
   meso-2,6-Diaminoheptanedioate + ATP + UDP-N-acetylmuramoyl-L-alanyl-D-glutamate => ADP + H+ + phosphate + UDP-N-acetylmuramoyl-L-alanyl-D-gamma-glutamyl-meso-2,6-diaminopimelate  (cytosol)

59. UDP-N-acetylmuramoyl-L-alanyl-D-glutamyl-meso-2,6-diaminopimeloyl-D-alanyl-D-alanine synthetase, EC 6.3.2.15
   D-Alanyl-D-alanine + ATP + UDP-N-acetylmuramoyl-L-alanyl-D-gamma-glutamyl-meso-2,6-diaminopimelate => ADP + H+ + phosphate + UDP-N-acetylmuramoyl-L-alanyl-D-glutamyl-meso-2,6-diaminopimeloyl-D-alanyl-D-alanine  (cytosol)

60. Undecaprenyl diphosphate synthase, EC 2.5.1.31
   Farnesyl diphosphate + 8 Isopentenyl diphosphate => 8 Diphosphate + Undecaprenyl diphosphate  (cytosol)
   Genes: D593_RS08095

Subsystem: Cell wall biosynthesis